AGORA2 Enterococcus faecalis FA2 2: genome-scale metabolic model of Enterococcus faecalis FA2 2 (version 2.01)
AGORA2 reconstructs the metabolism of human-associated microbes: drafts from KBase/ModelSEED refined with the DEMETER pipeline (Heinken et al. 2023, PMID 36658342).

The model has 1254 reactions, 1071 metabolites and 798 genes. Metabolites by compartment: cytosol 905, extracellular space 166.

Subsystems (reactions, genes):
- Exchange/demand reaction: 181, 115
- Transport, extracellular: 177, 185
- Glycerophospholipid metabolism: 156, 22
- Fatty acid synthesis: 109, 6
- Nucleotide interconversion: 69, 34
- Cell wall biosynthesis: 64, 30
- Glycolysis/gluconeogenesis: 30, 38
- Ubiquinone and other terpenoid-quinone biosynthesis: 24, 9
- Pentose phosphate pathway: 24, 21
- Folate metabolism: 22, 15
- Pyrimidine synthesis: 22, 16
- Pyruvate metabolism: 20, 23
- Peptide metabolism: 18, 2
- Valine, leucine, and isoleucine metabolism: 16, 8
- Pyrimidine catabolism: 16, 12
- Arginine and proline metabolism: 15, 21
- Methionine and cysteine metabolism: 12, 17
- Glycine, serine, alanine, and threonine metabolism: 12, 10
- Terpenoid backbone biosynthesis: 12, 6
- Purine catabolism: 11, 11
- Vitamin B12 metabolism: 11, 1
- Aminosugar metabolism: 11, 15
- CoA synthesis: 11, 12
- Purine synthesis: 11, 13
- Reactions with no subsystem: 11, 10
- Phenylalanine metabolism: 11, 14
- NAD metabolism: 11, 9
- Galactose metabolism: 10, 15
- Starch and sucrose metabolism: 10, 10
- Fructose and mannose metabolism: 10, 8
- Inositol phosphate metabolism: 9, 6
- Thiamine metabolism: 9, 11
- Lysine metabolism: 7, 6
- Glutamate metabolism: 7, 8
- Heme synthesis: 7, 2
- Pentose and glucuronate interconversions: 6, 7
- Alanine and aspartate metabolism: 6, 8
- Drug metabolism: 6, 7
- Vitamin B2 metabolism: 6, 6
- Tyrosine metabolism: 5, 7
- Squalene and cholesterol synthesis: 5, 5
- Propanoate metabolism: 4, 4
- Nucleotide salvage pathway: 4, 4
- Glutathione metabolism: 4, 4
- Citric acid cycle: 4, 6
- Cholesterol metabolism: 4, 5
- Urea cycle: 4, 2
- Vitamin B6 metabolism: 3, 3
- Fatty acid oxidation: 3, 5
- Butanoate metabolism: 3, 2
- Plant polysaccharide degradation: 3, 0
- Glyoxylate and dicarboxylate metabolism: 3, 2
- ROS detoxification: 3, 3
- Nucleotide sugar metabolism: 2, 3
- tRNA Charging: 2, 1
- Selenoamino acid metabolism: 2, 2
- Unassigned: 2, 5
- Benzoate degradation: 1, 1
- Aminobenzoate degradation: 1, 1
- Ascorbate and aldarate metabolism: 1, 1
- Beta-alanine metabolism: 1, 1
- Biotin metabolism: 1, 3
- Heparan sulfate degradation: 1, 1
- Tetrahydrobiopterin metabolism: 1, 1
- Miscellaneous: 1, 0
- Biosynthesis of siderophore group nonribosomal peptides: 1, 2
- Oxidative phosphorylation: 1, 1
- Lipoate metabolism: 1, 2
- Lipopolysaccharide biosynthesis: 1, 1
- Others: 1, 1
- Sulfur metabolism: 1, 2